One subsystem of AGORA 1.03 Cronobacter sakazakii ATCC BAA-894, a genome-scale metabolic model of Cronobacter sakazakii ATCC BAA-894: 13 reactions and 10 genes.

- 5-hydroxy-L-tryptophan + H+ → CO2 + serotonin(1+) in the cytosol. 5-Hydroxy-L-Tryptophan Decarboxy-Lyase (EC 4.1.1.28), encoded by g.683.peg.2263.
- 5-hydroxykynurenine + H+ → 5-Hydroxykynurenamine + CO2 in the cytosol. 5-Hydroxykynurenamine Decarboxy-Lyase (EC 4.1.1.28), encoded by g.683.peg.2263.
- 2 Acetyl-CoA ⇌ Acetoacetyl-CoA + CoA in the cytosol. Acetyl Coenzyme A C-Acetyltransferase (EC 2.3.1.9), encoded by (g.683.peg.2494 or g.683.peg.3095) or (g.683.peg.2494 or g.683.peg.3926).
- chorismate + L-glutamine → anthranilate + L-glutamate(1-) + H+ + pyruvate in the cytosol. anthranilate synthase (EC 4.1.3.27), encoded by 290339.8.peg.1389 or 290339.8.peg.1390.
- anthranilate + 5-Phospho-alpha-D-ribose 1-diphosphate → Diphosphate + N-(5-Phospho-D-ribosyl)anthranilate in the cytosol. anthranilate phosphoribosyltransferase (EC 2.4.2.18), encoded by 290339.8.peg.1389.
- N-(5-Phospho-D-ribosyl)anthranilate ⇌ 1-(2-Carboxyphenylamino)-1-deoxy-D-ribulose 5-phosphate in the cytosol. phosphoribosylanthranilate isomerase (EC 5.3.1.24), encoded by 290339.8.peg.1388.
- 1-(2-Carboxyphenylamino)-1-deoxy-D-ribulose 5-phosphate + H+ → C-(3-Indolyl)-glycerol 3-phosphate + CO2 + H2O in the cytosol. indole-3-glycerol-phosphate synthase (EC 4.1.1.48), encoded by 290339.8.peg.1388.
- C-(3-Indolyl)-glycerol 3-phosphate + L-serine → Glyceraldehyde 3-phosphate + H2O + L-tryptophan in the cytosol. tryptophan synthase (indoleglycerol phosphate) (EC 4.2.1.20), encoded by 290339.8.peg.1386 or 290339.8.peg.1387.
- H+ + L-tryptophan → CO2 + tryptaminium in the cytosol. L-Tryptophan Decarboxy-Lyase (EC 4.1.1.28), encoded by g.683.peg.2263.
- 2-Oxoglutarate + L-tryptophan ⇌ L-glutamate(1-) + Indolepyruvate in the cytosol. tryptophan transaminase (EC 2.6.1.27), encoded by 290339.8.peg.1062.
- C-(3-Indolyl)-glycerol 3-phosphate → Glyceraldehyde 3-phosphate + Indole in the cytosol. tryptophan synthase (indoleglycerol phosphate) (EC 4.1.2.8, 4.2.1.20), encoded by 290339.8.peg.1386 or 290339.8.peg.1387.
- Indole + L-serine → H2O + L-tryptophan in the cytosol. tryptophan synthase (indole) (EC 4.2.1.122, 4.2.1.20), encoded by 290339.8.peg.1386 or 290339.8.peg.1387.
- chorismate + Ammonium → anthranilate + H2O + H+ + pyruvate in the cytosol. anthranilate synthase 2 (EC 4.1.3.27), encoded by 290339.8.peg.1389 or 290339.8.peg.1390.

Genes: g.683.peg.2263, g.683.peg.2494, g.683.peg.3095, g.683.peg.3926, 290339.8.peg.1389, 290339.8.peg.1390, 290339.8.peg.1388, 290339.8.peg.1386, 290339.8.peg.1387, 290339.8.peg.1062

Subsystem: Tryptophan metabolism